Thiamine metabolism in Corynebacterium atypicum
Subsystem of KBase model GCF_000732945.1, a genome-scale metabolic model of Corynebacterium atypicum. It holds 5 reactions and 3 genes.
The model file names no subsystems; reactions are grouped by the subsystem or pathway that their identifiers have in BiGG, VMH, KEGG or MetaCyc, so a group may be only a fragment of its pathway.

1. ATP:4-amino-5-hydroxymethyl-2-methylpyrimidine 5-phosphotransferase, EC 2.7.1.49
   ATP + Toxopyrimidine <-> ADP + H+ + 4-Amino-5-phosphomethyl-2-methylpyrimidine  (cytosol)
   Genes: CATYP_RS05305

2. ATP:4-amino-2-methyl-5-phosphomethylpyrimidine phosphotransferase, EC 2.7.4.7
   ATP + H+ + 4-Amino-5-phosphomethyl-2-methylpyrimidine <-> ADP + 4-Amino-2-methyl-5-diphosphomethylpyrimidine  (cytosol)
   Genes: CATYP_RS05305

3. 2-methyl-4-amino-5-hydroxymethylpyrimidine-diphosphate:4-methyl-5-(2-phosphoethyl)-thiazole 2-methyl-4-aminopyridine-5-methenyltransferase, EC 2.5.1.3
   4-Methyl-5--2-phosphoethyl-thiazole + 4-Amino-2-methyl-5-diphosphomethylpyrimidine -> PPi + Thiamine phosphate  (cytosol)

4. ATP:thiamin-phosphate phosphotransferase, EC 2.7.4.16
   ATP + H+ + Thiamine phosphate <-> ADP + TPP  (cytosol)
   Genes: CATYP_RS05815

5. 1-Deoxy-D-xylulose-5-phosphate pyruvate-lyase (carboxylating), EC 2.2.1.7
   Pyruvate + H+ + Glyceraldehyde3-phosphate -> CO2 + 1-deoxy-D-xylulose5-phosphate  (cytosol)
   Genes: CATYP_RS04450

Genes: CATYP_RS05305, CATYP_RS04450, CATYP_RS05815